Lysine biosynthesis in an organism or community that the file does not name
Subsystem of 867 (emmaatlls/git_repository_emma), a genome-scale metabolic model of an organism or community that the file does not name. It holds 3 reactions and 3 genes.
The model file names no subsystems; reactions are grouped by the subsystem or pathway that their identifiers have in BiGG, VMH, KEGG or MetaCyc, so a group may be only a fragment of its pathway.

1. Dihydrodipicolinate reductase (NADH) reversible (DHDPRx_r), EC 1.3.1.26
   2,3-Dihydrodipicolinate + H+ + NADH → NAD+ + 2,3,4,5-Tetrahydrodipicolinate  (cytosol)
   Genes: NKCLLO_02142
   MetaNetX MNXR134417

2. L-2,3,4,5-tetrahydrodipicolinate N2-acetyltransferase (THPAT), EC 2.3.1.-, 2.3.1.89
   Acetyl-CoA + H2O + 2,3,4,5-Tetrahydrodipicolinate ⇌ CoA + N-Acetyl-L-2-amino-6-oxopimelate  (cytosol)
   Genes: NKCLLO_01824
   Rhea 13085, 13086; KEGG R04364; MetaNetX MNXR95864

3. E N-acetyl-L,L-diaminopimelate aminotransferase (ADAPAT), EC 2.6.1.-
   L-Glutamate + N-Acetyl-L-2-amino-6-oxopimelate ⇌ 2-Oxoglutarate + N6-Acetyl-LL-2,6-diaminoheptanedioate  (cytosol)
   Genes: NKCLLO_04239
   Rhea 25315, 25316; KEGG R04467; MetaNetX MNXR95434

Genes: NKCLLO_04239, NKCLLO_02142, NKCLLO_01824